One subsystem of Path2Models BMID000000141083, a genome-scale metabolic model of Veillonella parvula (strain ATCC 10790 / DSM 2008 / JCM 12972 / Te3): 1 reaction and 1 gene.
The model assigns no subsystems; reactions are grouped by the KEGG pathway of their KEGG reaction, so a group may be only a fragment of its pathway. Arrows are two-way because the pipeline did not curate directions.

- Dimethylallyl diphosphate + polynucleotide ⇌ diphosphate(3-) + tRNA containing 6-isopentenyladenosine in the intracellular. delta2-isopentenyl-diphosphate:tRNA isopentenyltransferase (EC 2.5.1.75, 2.5.1.8), encoded by Vpar_0874. KEGG R01122.

Subsystem: Zeatin biosynthesis